Glyoxylate and dicarboxylate metabolism in an organism or community that the file does not name
Subsystem of bin35.mdl (vicru93/Community-scale-metabolic-modelling-in-AD), a genome-scale metabolic model of an organism or community that the file does not name. It holds 3 reactions and 7 genes.
The model file names no subsystems; reactions are grouped by the subsystem or pathway that their identifiers have in BiGG, VMH, KEGG or MetaCyc, so a group may be only a fragment of its pathway.

1. (R,R)-tartrate hydro-lyase (oxaloacetate-forming) (rxn00245_c0), EC 4.2.1.32
   Tartrate → H2O + Oxaloacetate  (cytosol)
   Genes: bin35.fa_assembly.RAST.CDS.1471 and bin35.fa_assembly.RAST.CDS.1168

2. 4-hydroxy-2-oxoglutarate glyoxylate-lyase (pyruvate-forming) (rxn00328_c0), EC 4.1.3.42, 4.1.3.16
   4-Hydroxy-2-oxoglutarate ⇌ Pyruvate + Glyoxalate  (cytosol)
   Genes: bin35.fa_assembly.RAST.CDS.1145

3. 2-Phosphoglycolate phosphohydrolase (rxn00980_c0), EC 3.1.3.18
   H2O + 2-Phosphoglycolate → Phosphate + Glycolate  (cytosol)
   Genes: bin35.fa_assembly.RAST.CDS.370_mRNA and bin35.fa_assembly.RAST.CDS.1198 and bin35.fa_assembly.RAST.CDS.1198_mRNA and bin35.fa_assembly.RAST.CDS.370

Genes: bin35.fa_assembly.RAST.CDS.1471, bin35.fa_assembly.RAST.CDS.1168, bin35.fa_assembly.RAST.CDS.1145, bin35.fa_assembly.RAST.CDS.370_mRNA, bin35.fa_assembly.RAST.CDS.1198, bin35.fa_assembly.RAST.CDS.1198_mRNA, bin35.fa_assembly.RAST.CDS.370